One subsystem of AGORA2 Enterococcus faecalis UAA409, a genome-scale metabolic model of Enterococcus faecalis UAA409, version 2.01: 11 reactions and 11 genes.

1. Cytosine Deaminase, EC 3.5.4.1
   cytosine + H2O + H+ → Ammonium + uracil  (cytosol)
   Genes: UIU_RS15920 or UIU_RS07560 or UIU_RS15965 or UIU_RS07565

2. Pyrimidine-Nucleoside Phosphorylase (Uracil), EC 2.4.2.2, 2.4.2.3
   phosphate + Uridine ⇌ alpha-D-Ribose 1-phosphate + uracil  (cytosol)
   Genes: UIU_RS16800

3. pyrimidine nucleoside phosphorylase cytosine, EC 2.4.2.2
   cytosine + alpha-D-Ribose 1-phosphate ⇌ Cytidine + phosphate  (cytosol)
   Genes: UIU_RS16800

4. Cytidine Deaminase, EC 3.5.4.5
   Cytidine + H2O + H+ → Ammonium + Uridine  (cytosol)
   Genes: UIU_RS16790

5. DCMP Deaminase, EC 3.5.4.12
   dCMP + H2O + H+ ⇌ dUMP + Ammonium  (cytosol)
   Genes: UIU_RS13495

6. Deoxycytidine Deaminase, EC 3.5.4.5
   Deoxycytidine + H2O + H+ → Deoxyuridine + Ammonium  (cytosol)
   Genes: UIU_RS16790

7. NAD dependent dihydoorotic acid dehydrogenase
   (S)-dihydroorotate + NAD+ → H+ + NADH + Orotate  (cytosol)
   Genes: 1158637.3.1450_11.peg or 1158637.3.1451_10.peg

8. Dihydropyrimidinase (5, 6-Dihydrouracil), EC 3.5.2.2
   5,6-dihydrouracil + H2O → N-carbamoyl-beta-alaninate + H+  (cytosol)
   Genes: UIU_RS13935

9. Dihydropyrimidinase (Dihydrothymine), EC 3.5.2.2
   5,6-dihydrothymine + H2O → 3-Ureidoisobutyrate + H+  (cytosol)
   Genes: UIU_RS13935

10. DUTP Diphosphatase, EC 3.6.1.-, 3.6.1.23, 3.6.1.9
   dUTP + H2O → dUMP + H+ + Diphosphate  (cytosol)
   Genes: UIU_RS17345

11. 5-Methylcytosine aminohydrolase, EC 3.5.4.1
   5-Methylcytosine + H2O + H+ → Ammonium + Thymine  (cytosol)
   Genes: UIU_RS15920 or UIU_RS07560 or UIU_RS07565 or UIU_RS15965

Subsystem: Pyrimidine catabolism